Pathway: Butanoate metabolism - Palleronia sp. THAF1
KEGG pathway maru00650
Organism: Palleronia sp. THAF1 (Prokaryotes > Bacteria > Alphaproteobacteria > Palleronia)
The steps and any description are KEGG's general ones. This genome's genes are matched to them by orthology.
Class: Metabolism > Carbohydrate metabolism

Reactions
Acetyl-CoA <=> Acetoacetyl-CoA. 2 Acetyl-CoA <=> CoA + Acetoacetyl-CoA (R00238, EC 2.3.1.16, 2.3.1.9). Catalysed by acetyl-CoA C-acetyltransferase: phbA (FIU81_14085), bktB (FIU81_15145), fadA1 (FIU81_01395), fadA3 (FIU81_08815), thlA (FIU81_04275), fadA2 (FIU81_04930).
Acetoacetate <=> (R)-3-Hydroxybutanoate. (R)-3-Hydroxybutanoate + NAD+ <=> Acetoacetate + NADH + H+ (R01361, EC 1.1.1.30). Catalysed by 3-hydroxybutyrate dehydrogenase: bdhA (FIU81_07170).
Succinate semialdehyde => Succinate. Succinate semialdehyde + NAD+ + H2O <=> Succinate + NADH + H+ (R00713, EC 1.2.1.16). Catalysed by succinate-semialdehyde dehydrogenase / glutarate-semialdehyde dehydrogenase: gabD (FIU81_02330).
Succinate semialdehyde => Succinate. Succinate semialdehyde + NADP+ + H2O <=> Succinate + NADPH + H+ (R00714, EC 1.2.1.16, 1.2.1.79). Catalysed by succinate-semialdehyde dehydrogenase / glutarate-semialdehyde dehydrogenase: gabD.
Acetoacetate <=> Acetoacetyl-CoA. Succinyl-CoA + Acetoacetate <=> Succinate + Acetoacetyl-CoA (R00410, EC 2.8.3.5). Catalysed by 3-oxoacid CoA-transferase subunit A: scoA (FIU81_01870); 3-oxoacid CoA-transferase subunit B: scoB (FIU81_01865).
Succinate <=> Fumarate. Quinone + Succinate <=> Hydroquinone + Fumarate (R02164, EC 1.3.5.1). Catalysed by succinate dehydrogenase flavoprotein subunit: sdhA (FIU81_04145); succinate dehydrogenase iron-sulfur subunit: sdhB (FIU81_04165); succinate dehydrogenase cytochrome b subunit: sdhC (FIU81_04135); succinate dehydrogenase membrane anchor subunit: FIU81_04140.
Pyruvate => (S)-2-Acetolactate. (S)-2-Acetolactate + CO2 <=> 2 Pyruvate (R00226, EC 2.2.1.6). Catalysed by acetolactate synthase I/II/III large subunit: ilvI (FIU81_10485), ilvG (FIU81_05560); acetolactate synthase I/III small subunit: ilvH (FIU81_10490).
Crotonoyl-CoA <=> (S)-3-Hydroxybutanoyl-CoA. (S)-3-Hydroxybutanoyl-CoA <=> Crotonoyl-CoA + H2O (R03026, EC 4.2.1.150, 4.2.1.17). Catalysed by short-chain-enoyl-CoA hydratase: echA5 (FIU81_16625); 3-hydroxyacyl-CoA dehydrogenase / enoyl-CoA hydratase / 3-hydroxybutyryl-CoA epimerase: fadJ1 (FIU81_01390).
(S)-3-Hydroxybutanoyl-CoA <=> Acetoacetyl-CoA. (S)-3-Hydroxybutanoyl-CoA + NAD+ <=> Acetoacetyl-CoA + NADH + H+ (R01975, EC 1.1.1.35). Catalysed by 3-hydroxyacyl-CoA dehydrogenase / enoyl-CoA hydratase / 3-hydroxybutyryl-CoA epimerase: fadJ1; 3-hydroxyacyl-CoA dehydrogenase: fadJ2 (FIU81_04935).
(S)-3-Hydroxybutanoyl-CoA <=> Acetoacetyl-CoA. (S)-3-Hydroxybutanoyl-CoA + NADP+ <=> Acetoacetyl-CoA + NADPH + H+ (R01976, EC 1.1.1.157). Catalysed by 3-hydroxybutyryl-CoA dehydrogenase: fadB2 (FIU81_08855), mmgB (FIU81_12960).
(S)-3-Hydroxybutanoyl-CoA <=> (R)-3-Hydroxybutanoyl-CoA (R03276, EC 5.1.2.3). Catalysed by 3-hydroxyacyl-CoA dehydrogenase / enoyl-CoA hydratase / 3-hydroxybutyryl-CoA epimerase: fadJ1.
(R)-3-Hydroxybutanoyl-CoA <=> Acetoacetyl-CoA. (R)-3-Hydroxybutanoyl-CoA + NADP+ <=> Acetoacetyl-CoA + NADPH + H+ (R01977, EC 1.1.1.36). Catalysed by acetoacetyl-CoA reductase: phbB (FIU81_14075).
(R)-3-Hydroxybutanoyl-CoA <=> Crotonoyl-CoA. (R)-3-Hydroxybutanoyl-CoA <=> Crotonoyl-CoA + H2O (R03027, EC 4.2.1.55). Catalysed by 3-hydroxybutyryl-CoA dehydratase: phaJ (FIU81_13165).
(R)-3-Hydroxybutanoyl-CoA <=> Poly-beta-hydroxybutyrate. n (R)-3-Hydroxybutanoyl-CoA <=> Poly-beta-hydroxybutyrate + n CoA (R04254, EC 2.3.1.304). Catalysed by poly[(R)-3-hydroxyalkanoate] polymerase subunit PhaC: phbC (FIU81_11995).
Poly-beta-hydroxybutyrate <=> (R)-3-((R)-3-Hydroxybutanoyloxy)butanoate. Poly-beta-hydroxybutyrate + H2O <=> Poly[(R)-3-hydroxybutanoate]x + (R)-3-((R)-3-Hydroxybutanoyloxy)butanoate (R05118, EC 3.1.1.75). Catalysed by poly(3-hydroxybutyrate) depolymerase: FIU81_12000.
